superpathway of fatty acid biosynthesis II (plant) in an organism or community that the file does not name
Subsystem of iHsaEC21_CLEAN_with_HMPV_VBOF (MSBIDynamics/HMPV-Host-VBOF), a genome-scale metabolic model of an organism or community that the file does not name. It holds 7 reactions and 4 genes.
The model file names no subsystems; reactions are grouped by the subsystem or pathway that their identifiers have in BiGG, VMH, KEGG or MetaCyc, so a group may be only a fragment of its pathway.

1. RXN-9528 (RXN_45_9528), EC 1.1.1.100
   NADPH + a 3-oxodecanoyl-[acp] + H+ <=> a (3R)-3-hydroxydecanoyl-[acp] + NADP+  (CCO-CYTOSOL)
   Genes: CBR4 and HSD17B8

2. RXN-9518 (RXN_45_9518), EC 1.1.1.100
   NADPH + a 3-oxohexanoyl-[acp] + H+ <=> a (3R)-3-hydroxyhexanoyl-[acp] + NADP+  (CCO-CYTOSOL)
   Genes: CBR4 and HSD17B8 and NDUFAB1

3. RXN-9524 (RXN_45_9524), EC 1.1.1.100
   NADPH + a 3-oxooctanoyl-[acp] + H+ <=> a (3R)-3-hydroxyoctanoyl-[acp] + NADP+  (CCO-CYTOSOL)
   Genes: CBR4 and HSD17B8 and NDUFAB1

4. RXN-9536 (RXN_45_9536), EC 1.1.1.100
   NADPH + a 3-oxotetradecanoyl-[acp] + H+ <=> a (3R)-3-hydroxytetradecanoyl-[acp] + NADP+  (CCO-CYTOSOL)
   Genes: CBR4 and HSD17B8 and NDUFAB1

5. RXN-9514 (RXN_45_9514), EC 1.1.1.100
   an acetoacetyl-[acp] + NADPH + H+ <=> a (3R)-3-hydroxybutanoyl-[acp] + NADP+  (CCO-CYTOSOL)
   Genes: CBR4 and HSD17B8 and NDUFAB1

6. RXN-9532 (RXN_45_9532), EC 1.1.1.100
   NADPH + a 3-oxododecanoyl-[acp] + H+ <=> a (3R)-3-hydroxydodecanoyl-[acp] + NADP+  (CCO-CYTOSOL)
   Genes: CBR4 and HSD17B8 and NDUFAB1

7. RXN-9539 (RXN_45_9539), EC 2.3.1.179, 2.3.1.41
   a malonyl-[acp] + a myristoyl-[acp] + H+ <=> a soluble [acyl-carrier protein] + CO2 + a 3-oxohexadecanoyl-[acp]  (CCO-CYTOSOL)
   Genes: OXSM and NDUFAB1